One subsystem of ModelinRefCondition_pgp183_6_9_12_c (bgoli/cbmpy-dev), a genome-scale metabolic model of an organism or community that the file does not name: 5 reactions.
The model file names no subsystems; reactions are grouped by the subsystem or pathway that their identifiers have in BiGG, VMH, KEGG or MetaCyc, so a group may be only a fragment of its pathway.

- Acetyl-CoA + L-Homoserine -> CoA + O Acetyl L homoserine in the cytosol. homoserine O-trans-acetylase (EC 2.3.1.31), no gene assigned.
- H2O + S-Adenosyl-L-homocysteine -> Adenosine + L-Homocysteine in the cytosol. adenosylhomocysteinase (EC 3.3.1.1), no gene assigned.
- L-Homocysteine + 5-Methyltetrahydrofolate -> H+ + 5,6,7,8-Tetrahydrofolate + L-Methionine in the cytosol. methionine synthase irreversible (EC 2.1.1.13), no gene assigned.
- ATP + H2O + L-Methionine -> Diphosphate + Phosphate + S-Adenosyl-L-methionine in the cytosol. methionine adenosyltransferase (EC 2.5.1.6), no gene assigned.
- H2O + L-Cystathionine -> Pyruvate + L-Homocysteine + Ammonium in the cytosol. cystathionine b-lyase (EC 4.4.1.8), no gene assigned.

Subsystem: Methionine Metabolism